Transport, Inner Membrane in an organism or community that the file does not name
Subsystem of bin33.mdl (vicru93/Community-scale-metabolic-modelling-in-AD), a genome-scale metabolic model of an organism or community that the file does not name. It holds 8 reactions and 11 genes.
The model file names no subsystems; reactions are grouped by the subsystem or pathway that their identifiers have in BiGG, VMH, KEGG or MetaCyc, so a group may be only a fragment of its pathway.

1. glycine transport in/out via proton symport, EC 2.A.3.1.-
   Glycine [extracellular space] + H+ [extracellular space] <=> Glycine [cytosol] + H+ [cytosol]
   Genes: bin33.fa_assembly.RAST.CDS.1106_mRNA and bin33.fa_assembly.RAST.CDS.1106
   MetaNetX MNXR100368

2. D-serine transport via proton symport, EC 2.A.3.1.-
   H+ [extracellular space] + D-Serine [extracellular space] <=> H+ [cytosol] + D-Serine [cytosol]
   Genes: bin33.fa_assembly.RAST.CDS.1106_mRNA and bin33.fa_assembly.RAST.CDS.1106
   MetaNetX MNXR97798

3. D-methionine transport via ABC system, EC 7.4.2.j
   H2O [cytosol] + ATP [cytosol] + D-Methionine [extracellular space] => ADP [cytosol] + Phosphate [cytosol] + H+ [cytosol] + D-Methionine [cytosol]
   Genes: bin33.fa_assembly.RAST.CDS.1399_mRNA and bin33.fa_assembly.RAST.CDS.1398_mRNA and bin33.fa_assembly.RAST.CDS.1398 and bin33.fa_assembly.RAST.CDS.1399
   MetaNetX MNXR101472

4. Glycine betaine transport via ABC system, EC 3.A.1.12.-
   H2O [cytosol] + ATP [cytosol] + BET [extracellular space] => ADP [cytosol] + Phosphate [cytosol] + H+ [cytosol] + BET [cytosol]
   Genes: bin33.fa_assembly.RAST.CDS.167_mRNA and bin33.fa_assembly.RAST.CDS.166 and bin33.fa_assembly.RAST.CDS.165 and bin33.fa_assembly.RAST.CDS.167 and bin33.fa_assembly.RAST.CDS.166_mRNA
   MetaNetX MNXR100314

5. nonpolar-amino-acid-transporting ATPase, EC 3.6.3.22
   H2O [cytosol] + ATP [cytosol] + L-Proline [extracellular space] => ADP [cytosol] + Phosphate [cytosol] + H+ [cytosol] + L-Proline [cytosol]
   Genes: bin33.fa_assembly.RAST.CDS.167 and bin33.fa_assembly.RAST.CDS.167_mRNA
   MetaNetX MNXR103210

6. Crotono-betaine ABC transport
   H2O [cytosol] + ATP [cytosol] + crotonobetaine [extracellular space] => ADP [cytosol] + Phosphate [cytosol] + H+ [cytosol] + crotonobetaine [cytosol]
   Genes: bin33.fa_assembly.RAST.CDS.166_mRNA and bin33.fa_assembly.RAST.CDS.166
   MetaNetX MNXR138185

7. acetate reversible transport via proton symport, EC 2.A.1.13.-
   Acetate [extracellular space] + H+ [extracellular space] <=> Acetate [cytosol] + H+ [cytosol]
   MetaNetX MNXR95429

8. (R)-Propane-1,2-diol transport via diffusion (extracellular to periplasm)
   (R)-1,2-Propanediol [cytosol] <=> (R)-1,2-Propanediol [extracellular space]
   MetaNetX MNXR94683